One subsystem of AGORA2 Escherichia coli 7 1982, a genome-scale metabolic model of Escherichia coli 7 1982, version 2.01: 6 reactions and 5 genes.

1. UDP-apiose:apigenin 7-O-beta-D-glucoside 2-O-beta-D-apiofuranosyltransferase
   Apigenin 7-O-beta-D-glucoside + UDP-apiose <-> Apigenin 7-O-[beta-D-apiosyl-(1->2)-beta-D-glucoside] + H+ + UDP  (cytosol)
   Genes: BC83_RS20245

2. ATP:L-arabinose 1-phosphotransferase
   L-arabinose + ATP <-> ADP + beta-L-Arabinose 1-phosphate  (cytosol)
   Genes: WP_000144081.1 or BC83_RS01835

3. a-galactosidase (melibiose), EC 3.2.1.22
   H2O + Melibiose -> D-Galactose + D-glucose  (cytosol)
   Genes: BC83_RS00685

4. a-galactosidase (stachyose), EC 3.2.1.22
   H2O + Stachyose <-> D-Galactose + Raffinose  (cytosol)
   Genes: BC83_RS00685

5. Raffinose galactohydrolase, EC 3.2.1.22
   H2O + Raffinose -> D-Galactose + Sucrose  (cytosol)
   Genes: BC83_RS00685

6. Vicianin hydrolase
   Benzaldehyde cyanohydrin + Vicianose <-> H2O + (R)-Vicianin  (cytosol)
   Genes: BC83_RS03100

Subsystem: Plant polysaccharide degradation